TCA cycle in Streptomyces gilvigriseus MUSC 26
Subsystem of EMBL GEMs Streptomyces gilvigriseus MUSC 26, a genome-scale metabolic model of Streptomyces gilvigriseus MUSC 26. It holds 4 reactions and 3 genes.
The model file names no subsystems; reactions are grouped by the subsystem or pathway that their identifiers have in BiGG, VMH, KEGG or MetaCyc, so a group may be only a fragment of its pathway.

1. 2-oxoglutarate synthase (rev), EC 1.2.7.3
   2-Oxoglutarate + CoA + H+ + Oxidized ferredoxin → CO2 + Succinyl-CoA + Reduced ferredoxin  (cytosol)

2. Pyruvate carboxylase, EC 6.4.1.1
   ATP + Bicarbonate + Pyruvate → ADP + H+ + Oxaloacetate + Phosphate  (cytosol)
   Genes: WP_071655939.1

3. Pyruvate dehydrogenase (dihydrolipoamide dehydrogenase) reversible, EC 1.8.1.4
   NAD+ + Dihydrolipoamide → H+ + NADH + Lipoamide  (cytosol)
   Genes: WP_071654845.1 and WP_071655401.1

4. Oxoglutarate dehydrogenase (lipoamide), EC 1.2.4.2
   2-Oxoglutarate + H+ + Lipoamide ⇌ CO2 + S Succinyldihydrolipoamide  (cytosol)

Genes: WP_071655939.1, WP_071654845.1, WP_071655401.1